One subsystem of Rhodobacter_sphaeroides_metabolic_model_iRsp1140 (Fxe/biomodels), a genome-scale metabolic model of Cereibacter sphaeroides: 15 reactions and 17 genes.

1. UDP-N-acetylglucosamine 1-carboxyvinyltransferase
   Phosphoenolpyruvate + UDP-N-acetyl-D-glucosamine ⇌ UDP-N-acetyl-3-(1-carboxyvinyl)-D-glucosamine + Orthophosphate  (cytosol)
   Genes: RSP_0633

2. UDP-N-acetylenolpyruvoylglucosamine reductase
   UDP-N-acetylmuramate + NAD ⇌ UDP-N-acetyl-3-(1-carboxyvinyl)-D-glucosamine + NADH + H  (cytosol)
   Genes: RSP_2110

3. UDP-N-acetylmuramate--L-alanine ligase
   ATP + UDP-N-acetylmuramate + L-Alanine ⇌ ADP + Orthophosphate + UDP-N-acetylmuramoyl-L-alanine + H  (cytosol)
   Genes: RSP_2108

4. UDP-N-acetylmuramoyl-L-alanyl-D-glutamate synthetase
   ATP + UDP-N-acetylmuramoyl-L-alanine + D-Glutamate ⇌ ADP + Orthophosphate + UDP-N-acetylmuramoyl-L-alanyl-D-glutamate + H  (cytosol)
   Genes: RSP_2103

5. UDP-N-acetylmuramoylalanyl-D-glutamate--2,6-diaminopimelate ligase
   ATP + UDP-N-acetylmuramoyl-L-alanyl-D-glutamate + meso-2,6-Diaminoheptanedioate ⇌ ADP + Orthophosphate + UDP-N-acetylmuramoyl-L-alanyl-D-gamma-glutamyl-meso-2,6- + H  (cytosol)
   Genes: RSP_2099

6. UDP-N-acetylmuramoyl-tripeptide--D-alanyl-D-alanine ligase
   ATP + UDP-N-acetylmuramoyl-L-alanyl-D-gamma-glutamyl-meso-2,6- + D-Alanyl-D-alanine + 3 H ⇌ ADP + Orthophosphate + UDP-N-acetylmuramoyl-L-alanyl-D-glutamyl-6-carboxy-L-lysyl-D-alanyl-D-alanine  (cytosol)
   Genes: RSP_2100

7. phospho-N-acetylmuramoyl-pentapeptide-transferase
   UDP-N-acetylmuramoyl-L-alanyl-D-glutamyl-6-carboxy-L-lysyl-D-alanyl-D-alanine + di-trans,poly-cis-Undecaprenylphosphate → UMP + Undecaprenyl-diphospho-N-acetylmuramoyl-L-alanyl-D-glutamyl-meso- + 4 H  (cytosol)
   Genes: RSP_2101

8. phospho-N-acetylmuramoyl-pentapeptide-transferase
   UDPMurAc(oyl-L-Ala-D-gamma-Glu-L-Lys-D-Ala-D-Ala) + di-trans,poly-cis-Undecaprenylphosphate ⇌ UMP + MurAc(oyl-L-Ala-D-gamma-Glu-L-Lys-D-Ala-D-Ala)-diphospho-  (cytosol)
   Genes: RSP_2101

9. RXN0585
   MurAc(oyl-L-Ala-D-gamma-Glu-L-Lys-D-Ala-D-Ala)-diphospho- + UDP-N-acetyl-D-glucosamine + 2 H ⇌ Undecaprenyl-diphospho-N-acetylmuramoyl-(N-acetylglucosamine)-L-alanyl-gamma-D-glutamyl-L-lysyl-D-alanyl-D-alanine + UDP  (cytosol)
   Genes: RSP_2107

10. undecaprenyldiphospho-muramoylpentapeptide beta-N-acetylglucosaminyltransferase
   Undecaprenyl-diphospho-N-acetylmuramoyl-L-alanyl-D-glutamyl-meso- + UDP-N-acetyl-D-glucosamine ⇌ Undecaprenyl-diphospho-N-acetylmuramoyl-(N-acetylglucosamine)-L-alanyl-Dglutamyl-meso-2,6-diaminopimeloyl-D-alanyl-D-alanine + UDP + H  (cytosol)
   Genes: RSP_2107

11. peptidoglycan glycosyltransferase
   Undecaprenyl-diphospho-N-acetylmuramoyl-(N-acetylglucosamine)-L-alanyl-Dglutamyl-meso-2,6-diaminopimeloyl-D-alanyl-D-alanine → di-trans,poly-cis-Undecaprenyldiphosphate + [GlcNAc-(1->4)-Mur2Ac(oyl-L-Ala-g-D-Glu-A2pm-D-Ala-D-Ala)]n-  (cytosol)
   Genes: RSP_2326 or RSP_2098 or RSP_2978 or RSP_1355 or RSP_0550 or RSP_0582 or RSP_1145

12. undecaprenyl pyrophosphate phosphatase
   di-trans,poly-cis-Undecaprenyldiphosphate + H2O → di-trans,poly-cis-Undecaprenylphosphate + Orthophosphate + H  (cytosol)
   Genes: RSP_1150

13. RXN0586
   ATP + UDP-N-acetylmuramoyl-L-alanyl-D-glutamate + L-Lysine ⇌ ADP + Orthophosphate + UDP-N-acetylmuramoyl-L-alanyl-gamma-D-glutamyl-L-lysine + H  (cytosol)
   Genes: RSP_2099

14. UDP-N-acetylmuramoyl-tripeptide--D-alanyl-D-alanine ligase
   ATP + UDP-N-acetylmuramoyl-L-alanyl-gamma-D-glutamyl-L-lysine + D-Alanyl-D-alanine ⇌ ADP + Orthophosphate + UDPMurAc(oyl-L-Ala-D-gamma-Glu-L-Lys-D-Ala-D-Ala) + H  (cytosol)
   Genes: RSP_2100

15. D-alanine--D-alanine ligase
   ATP + 2 D-Alanine ⇌ ADP + Orthophosphate + D-Alanyl-D-alanine + H  (cytosol)
   Genes: RSP_2111

Genes: RSP_2326, RSP_2098, RSP_2978, RSP_1355, RSP_0550, RSP_0582, RSP_1145, RSP_0633, RSP_2110, RSP_2108, RSP_2103, RSP_2099, RSP_2111, RSP_2100, RSP_1150, RSP_2101, RSP_2107

Subsystem: Peptidoglycan biosynthesis